Carbon fixation pathways in prokaryotes in Escherichia coli O44:H18 (strain 042 / EAEC)
Subsystem of Path2Models BMID000000142454, a genome-scale metabolic model of Escherichia coli O44:H18 (strain 042 / EAEC). It holds 29 reactions and 80 genes.
The model assigns no subsystems; reactions are grouped by the KEGG pathway of their KEGG reaction, so a group may be only a fragment of its pathway. Arrows are two-way because the pipeline did not curate directions.

- ADP + phosphate + succinyl-CoA(5-) ⇌ CoA + succinate(2-) + ATP in the intracellular. Succinate:CoA ligase (ADP-forming) (EC 6.2.1.4, 6.2.1.5), encoded by EC042_0745 or EC042_0746.
- H(+) + succinate(2-) + FAD ⇌ H(+) + FADH2 + fumarate(2-) in the intracellular. Succinate:(acceptor) oxidoreductase (EC 1.3.5.1, 1.3.99.1), encoded by EC042_0739 or EC042_0740 or EC042_0741 or EC042_0742 or EC042_4627 or EC042_4628 or EC042_4629 or EC042_4630.
- H2O + fumarate(2-) ⇌ (S)-malate in the intracellular. (S)-malate hydro-lyase (fumarate-forming) (EC 4.2.1.2), encoded by EC042_0749 or EC042_1779 or EC042_1780 or EC042_4487 or MetaCyc_GCV7_751_MONOMER or MetaCyc_GCV7_1791_MONOMER or MetaCyc_GCV7_1792_MONOMER or MetaCyc_GCV7_4553_MONOMER.
- H(+) + NADH(2-) + oxaloacetate ⇌ NAD(+) + (S)-malate in the intracellular. (S)-malate:NAD+ oxidoreductase (EC 1.1.1.299, 1.1.1.37, 1.1.1.38), encoded by EC042_3521 or MetaCyc_GCV7_3558_MONOMER.
- succinyl-CoA(5-) + (S)-malate ⇌ (S)-malyl-CoA + succinate(2-) in the intracellular. succinyl-CoA:malate CoA-transferase (EC 2.8.3.-), encoded by EC042_0745 or EC042_0746.
- H(+) + NADH(2-) + acetoacetyl-CoA(4-) ⇌ (S)-3-hydroxybutanoyl-CoA(4-) + NAD(+) in the intracellular. (S)-3-Hydroxybutanoyl-CoA:NAD+ oxidoreductase (EC 1.1.1.157, 1.1.1.211, 1.1.1.35), encoded by EC042_2581 or EC042_4224.
- H2O + crotonoyl-CoA(4-) ⇌ (S)-3-hydroxybutanoyl-CoA(4-) in the intracellular. (S)-3-Hydroxybutanoyl-CoA hydro-lyase (EC 4.2.1.-, 4.2.1.116, 4.2.1.17, 4.2.1.55), encoded by EC042_2581 or EC042_4224.
- H(+) + NADH(2-) + (6R)-5,10-methylenetetrahydrofolate ⇌ 5-methyltetrahydrofolate(2-) + NAD(+) in the intracellular. 5-methyltetrahydrofolate:NAD+ oxidoreductase (EC 1.5.1.20), encoded by EC042_4317 or MetaCyc_GCV7_4376_MONOMER.
- H2O + cis-aconitate(3-) ⇌ isocitrate(3-) in the intracellular. isocitrate hydro-lyase (cis-aconitate-forming) (EC 4.2.1.3), encoded by EC042_0117 or EC042_0790 or EC042_1401.
- CO(2) + 2-oxoglutarate + NADPH ⇌ NADP(+) + isocitrate(3-) in the intracellular. Isocitrate:NADP+ oxidoreductase (decarboxylating) (EC 1.1.1.42), encoded by EC042_1207.
- H(+) + 3-oxopropanoate + NADPH ⇌ NADP(+) + 3-hydroxypropanoate in the intracellular. 3-hydroxypropionate:NADP+ oxidoreductase (EC 1.1.1.-, 1.1.1.298), encoded by EC042_1671 or EC042_1083.
- (6R)-5,10-methylenetetrahydrofolate + NADP(+) ⇌ (6R)-5,10-methenyltetrahydrofolate + NADPH in the intracellular. 5,10-methylenetetrahydrofolate:NADP+ oxidoreductase (EC 1.5.1.5), encoded by EC042_0572 or MetaCyc_GCV7_572_MONOMER.
- H2O + (6R)-5,10-methenyltetrahydrofolate ⇌ H(+) + 10-formyltetrahydrofolate(2-) in the intracellular. 5,10-Methenyltetrahydrofolate 5-hydrolase (decyclizing) (EC 3.5.4.9, 6.3.4.3), encoded by EC042_0572.
- ATP + formate + (6S)-5,6,7,8-tetrahydrofolate ⇌ 10-formyltetrahydrofolate(2-) + ADP + phosphate in the intracellular. Formate:tetrahydrofolate ligase (ADP-forming) (EC 3.5.4.9, 6.3.4.3), encoded by EC042_2016 or EC042_2701 or EC042_4373.
- formate + NADP(+) ⇌ CO(2) + NADPH in the intracellular. formate:NADP+ oxidoreductase (EC 1.2.1.2, 1.2.1.43), encoded by EC042_1604 or EC042_1607 or EC042_1608 or EC042_4266 or EC042_4267 or EC042_4268 or EC042_4450.
- H(+) + oxaloacetate + phosphate ⇌ CO(2) + H2O + phosphoenolpyruvate in the intracellular. phosphate:oxaloacetate carboxy-lyase (adding phosphate;phosphoenolpyruvate-forming) (EC 4.1.1.31), encoded by EC042_4331 or EC042_3664.
- H(+) + CO(2) + reduced ferredoxin + acetyl-CoA(4-) ⇌ CoA + oxidized ferredoxin + pyruvate in the intracellular. pyruvate:ferredoxin 2-oxidoreductase (CoA-acetylating) (EC 1.2.7.-, 1.2.7.1), encoded by EC042_0113 or EC042_0114 or EC042_0115 or EC042_0912 or EC042_0993 or EC042_3406 or EC042_4326 or EC042_1524.
- 2 H(+) + CO(2) + 2 reduced ferredoxin + succinyl-CoA(5-) ⇌ CoA + 2 oxidized ferredoxin + 2-oxoglutarate in the intracellular. 2-oxoglutarate:ferredoxin oxidoreductase (decarboxylating) (EC 1.2.7.3), encoded by EC042_0115 or EC042_0743 or EC042_0744.
- H2O + pyruvate + ATP ⇌ 2 H(+) + AMP + phosphoenolpyruvate + phosphate in the intracellular. ATP:pyruvate,water phosphotransferase (EC 2.7.9.2), encoded by EC042_1869 or EC042_1843 or EC042_2021 or MetaCyc_GCV7_1882_MONOMER.
- H2O + cis-aconitate(3-) ⇌ citrate in the intracellular. citrate hydro-lyase (cis-aconitate-forming) (EC 4.2.1.3, 4.2.1.4), encoded by EC042_0117 or EC042_0790 or EC042_1401 or MetaCyc_GCV7_799_MONOMER or MetaCyc_GCV7_116_MONOMER or MetaCyc_GCV7_1414_MONOMER.
- CoA + citrate + ATP ⇌ acetyl-CoA(4-) + oxaloacetate + ADP + phosphate in the intracellular. acetyl-CoA:oxaloacetate C-acetyltransferase [(pro-S)-carboxymethyl-forming, ADP-phosphorylating] (EC 2.3.3.8, 4.1.3.6), encoded by EC042_0737 or EC042_0652 or EC042_0653 or EC042_0653A.
- diphosphate(3-) + AMP + acetyl-CoA(4-) ⇌ CoA + acetate + ATP in the intracellular. Acetate:CoA ligase (AMP-forming) (EC 6.2.1.1), encoded by EC042_4440 or MetaCyc_GCV7_4508_MONOMER.
- acetyl phosphate(2-) + ADP ⇌ acetate + ATP in the intracellular. ATP:acetate phosphotransferase (EC 2.7.2.1, 2.7.2.15), encoded by EC042_2537 or MetaCyc_GCV7_2561_MONOMER.
- CoA + acetoacetyl-CoA(4-) ⇌ 2 acetyl-CoA(4-) in the intracellular. Acetyl-CoA:acetyl-CoA C-acetyltransferase (EC 2.3.1.16, 2.3.1.9), encoded by EC042_2465 or EC042_3042.
- CoA + acetyl phosphate(2-) ⇌ acetyl-CoA(4-) + phosphate in the intracellular. acetyl-CoA:phosphate acetyltransferase (EC 2.3.1.8), encoded by EC042_2538 or EC042_2657 or MetaCyc_GCV7_2562_MONOMER.
- H(+) + malonyl-CoA(5-) + ADP + phosphate ⇌ acetyl-CoA(4-) + ATP + bicarbonate in the intracellular. Acetyl-CoA:carbon-dioxide ligase (ADP-forming) (EC 6.4.1.2), encoded by EC042_0183 or EC042_2557 or EC042_3538 or EC042_3539.
- acetyl-CoA(4-) + oxaloacetate ⇌ (3S)-citryl-CoA(6-) in the intracellular. (3S)-citryl-CoA oxaloacetate-lyase (acetyl-CoA-forming) (EC 4.1.3.34), encoded by MetaCyc_GCV7_651_MONOMER.
- succinyl-CoA(5-) ⇌ (R)-methylmalonyl-CoA(5-) in the intracellular. (R)-Methylmalonyl-CoA CoA-carbonylmutase (EC 5.4.99.2), encoded by EC042_3126.
- H2O + acryloyl-CoA(4-) ⇌ 3-hydroxypropanoyl-CoA(4-) in the intracellular. 3-Hydroxypropionyl-CoA hydro-lyase (EC 4.2.1.116, 4.2.1.17), encoded by EC042_2581 or EC042_4224.

Genes: EC042_4440, MetaCyc_GCV7_4508_MONOMER, EC042_0745, EC042_0746, EC042_0749, EC042_1779, EC042_1780, EC042_4487, MetaCyc_GCV7_751_MONOMER, MetaCyc_GCV7_1791_MONOMER, MetaCyc_GCV7_1792_MONOMER, MetaCyc_GCV7_4553_MONOMER, EC042_0117, EC042_0790, EC042_1401, MetaCyc_GCV7_799_MONOMER, MetaCyc_GCV7_116_MONOMER, MetaCyc_GCV7_1414_MONOMER, EC042_3521, MetaCyc_GCV7_3558_MONOMER, EC042_2581, EC042_4224, EC042_2465, EC042_3042, EC042_1671, EC042_1083, EC042_3126, EC042_2538, EC042_2657, MetaCyc_GCV7_2562_MONOMER, EC042_2537, MetaCyc_GCV7_2561_MONOMER, EC042_1207, EC042_4331, EC042_3664, EC042_1869, EC042_1843, EC042_2021, MetaCyc_GCV7_1882_MONOMER, EC042_0183, EC042_2557, EC042_3538, EC042_3539, EC042_0739, EC042_0740, EC042_0741, EC042_0742, EC042_4627, EC042_4628, EC042_4629, EC042_4630, EC042_4317, MetaCyc_GCV7_4376_MONOMER, EC042_0572, MetaCyc_GCV7_572_MONOMER, EC042_2016, EC042_2701, EC042_4373, EC042_0113, EC042_0114, EC042_0115, EC042_0912, EC042_0993, EC042_3406, EC042_4326, EC042_1524, EC042_0737, EC042_0652, EC042_0653, EC042_0653A, EC042_0743, EC042_0744, EC042_1604, EC042_1607, EC042_1608, EC042_4266, EC042_4267, EC042_4268, EC042_4450, MetaCyc_GCV7_651_MONOMER